861.5 (emmamglass/Bacterial_Pathogens_GENRE_Database): Selenocompound metabolism
Organism: Fusobacterium ulcerans
11 reactions and 33 genes.
The model file names no subsystems; reactions are grouped by the subsystem or pathway that their identifiers have in BiGG, VMH, KEGG or MetaCyc, so a group may be only a fragment of its pathway.
Gene identifiers with a prefix, such as ful:C4N20_07395, appear to be sequence matches in KEGG and can belong to other species.

reaction | equation | compartment | EC | gene rule | PMID
Selenocystathionine L-homocysteine-lyase (deaminating) | Selenocystathionine + H2O <=> NH3 + Pyruvate + Selenohomocysteine | cytosol | 4.4.1.8 | ful:C4N20_07395 or ful:C4N20_03695 or ful:C4N20_02790 or ful:C4N20_15880 or fno:Fnod_0217 or ful:C4N20_13000 | -
5-methyltetrahydropteroyltri-L-glutamate:L-selenohomocysteine Se-methyltransferase | 5-Methyltetrahydropteroyltri-L-glutamate + Selenohomocysteine <=> Tetrahydropteroyltri-L-glutamate + Selenomethionine | cytosol | 2.1.1.13, 2.1.1.14 | dth:DICTH_0565 or ful:C4N20_01100 or daa:AKL17_2636 | -
Selenomethionine:tRNAMet ligase (AMP-forming) | Selenomethionine + ATP + 2 H+ + tRNA(Met) <=> Selenomethionyl-tRNA(Met) + PPi + AMP | cytosol | 6.1.1.10 | nac:AQV86_02895 or ful:C4N20_00780 | -
Selenomethionine methanethiol-lyase (deaminating) | Selenomethionine + H2O <=> Methaneselenol + NH3 + 2-Oxobutyrate | cytosol | 4.4.1.1, 4.4.1.11 | cbi:CLJ_B0032 or ful:C4N20_03970 or ful:C4N20_08560 or ful:C4N20_07405 | -
methaneselenol:NADP+ oxidoreductase | Methylselenic acid + 2 NADPH + 3 H+ <=> 2 H2O + 2 NADP + Methaneselenol | cytosol | 1.8.1.9 | emt:CPZ25_015905 or tsm:ASU32_13775 or ful:C4N20_09510 or ful:C4N20_11885 or rha:RHA1_ro08878 | -
Hydrogen selenide:NADP+ oxidoreductase | Selenite + 3 NADPH + 4 H+ <=> 3 H2O + 3 NADP + Selenide | cytosol | 1.8.1.-, 1.8.1.9 | emt:CPZ25_015905 or tsm:ASU32_13775 or ful:C4N20_09510 or ful:C4N20_11885 or rha:RHA1_ro08878 | -
CHLREDRAFT_179884 aminotransferase-like protein [SP:A8JGE3_CHLRE] | Selenocysteine + AH2 <=> Selenide + A + L-Alanine | cytosol | 4.4.1.16 | crs:FQB35_15330 | -
Selenide,Water Dikinase | H2O + ATP + Selenide <=> Phosphate + AMP + H+ + Selenophosphate | cytosol | 2.7.9.3 | ful:C4N20_10855 | -
Selenocysteine synthase | Selenophosphate + L-Seryl-tRNA(Sec) <=> L-Selenocysteinyl-tRNA(Sec) + Phosphate + 2 H+ | cytosol | 2.9.1.1 | ful:C4N20_09230 or ful:C4N20_10860 | -
selenite:reduced acceptor oxidoreductase | H2O + Selenite + A <=> Selenate + AH2 | cytosol | 1.97.1.9 | csb:CLSA_c18350 or coo:CCU_16080 | -
ATP:selenate adenylyltransferase | Selenate + ATP <=> PPi + Adenylylselenate | cytosol | 2.7.7.4 | rpe:RPE_1761 or min:Minf_1880 or rpd:RPD_1153 or chel:AL346_24295 or aoz:HUE56_19560 or pmob:HG718_01310 or cpat:CLPA_c35200 | -